One subsystem of Lactobacillus casei ATCC 334 (Tjmoutinho/Lactobacillus), a genome-scale metabolic model of Lacticaseibacillus paracasei ATCC 334: 8 reactions and 6 genes.
The model file names no subsystems; reactions are grouped by the subsystem or pathway that their identifiers have in BiGG, VMH, KEGG or MetaCyc, so a group may be only a fragment of its pathway.

1. Acetyl-L,L-diaminopimelate aminotransferase, EC 2.6.1.-
   2-Oxoglutarate + N-acetyl-LL-2,6-diaminopimelate <-> L-Glutamate + L-2-Acetamido-6-oxopimelate  (cytosol)
   Genes: 321967_._11_._peg_._2118 or 321967_._11_._peg_._840

2. Acetyl-CoA:L-2,3,4,5-tetrahydrodipicolinate N2-acetyltransferase, EC 2.3.1.89
   H2O + Acetyl-CoA + tetrahydrodipicolinate <-> CoA + L-2-Acetamido-6-oxopimelate  (cytosol)
   Genes: 321967_._11_._peg_._119

3. N6-Acetyl-LL-2,6-diaminoheptanedioate amidohydrolase, EC 3.5.1.47
   H2O + N-acetyl-LL-2,6-diaminopimelate <-> Acetate + LL-2,6-Diaminopimelate  (cytosol)
   Genes: 321967_._11_._peg_._118

4. LL-2,6-Diaminoheptanedioate 2-epimerase, EC 5.1.1.7
   LL-2,6-Diaminopimelate <-> meso-2,6-Diaminopimelate  (cytosol)
   Genes: 321967_._11_._peg_._122

5. meso-2,6-diaminoheptanedioate carboxy-lyase (L-lysine-forming), EC 4.1.1.20
   H+ + meso-2,6-Diaminopimelate <-> CO2 + L-Lysine  (cytosol)
   Genes: 321967_._11_._peg_._120

6. UDP-N-acetylmuramoyl-L-alanyl-D-glutamate:(L)-meso-2,6-diaminoheptanedioate gamma-ligase (ADP-forming), EC 6.3.2.13
   ATP + meso-2,6-Diaminopimelate + UDP-N-acetylmuramoyl-L-alanyl-D-glutamate -> ADP + Phosphate + H+ + UDP-N-acetylmuramoyl-L-alanyl-D-gamma-glutamyl-meso-2-6-diaminopimelate  (cytosol)

7. UDP-N-acetylmuramoyl-L-alanyl-D-glutamyl-meso-2,6-diaminoheptanedioate:D-alanyl-D-alanine ligase(ADP-forming), EC 6.3.2.10, 6.3.2.15
   ATP + Ala-Ala + UDP-N-acetylmuramoyl-L-alanyl-D-gamma-glutamyl-meso-2-6-diaminopimelate -> ADP + Phosphate + H+ + UDP-N-acetylmuramoyl-L-alanyl-D-glutamyl-6-carboxy-L-lysyl-D-alanyl- D-alanine  (cytosol)

8. rxn03012, EC 3.5.99.-
   L-2-Amino-6-oxopimelate -> H2O + H+ + tetrahydrodipicolinate  (cytosol)

Subsystem: Lysine biosynthesis